conversion (BioSystemsUM/merlinv4_paper): Alternate Carbon Metabolism
Organism: Lactiplantibacillus plantarum WCFS1
19 reactions and 18 genes.
The model file names no subsystems; reactions are grouped by the subsystem or pathway that their identifiers have in BiGG, VMH, KEGG or MetaCyc, so a group may be only a fragment of its pathway.

- ATP C10H12N5O13P3_C10H12N5O13P3 + Deoxyribose C5H10O4_C5H10O4 → 2-Deoxy-D-ribose 5-phosphate_C5H9O7P + ADP C10H12N5O10P2_C10H12N5O10P2 + H+_H in the 3. ATPC10H12N5O13P3+DeoxyriboseC5H10O4=>H++2-Deoxy-D-ribose5-phosphate+ADPC10H12N5O10P2 (EC 2.7.1.15), encoded by lp_0500.
- 2-Deoxy-D-ribose 5-phosphate_C5H9O7P → Glyceraldehyde 3-phosphate_C3H5O6P + Acetaldehyde_C2H4O in the 3. 2-Deoxy-D-ribose5-phosphate=>Acetaldehyde+Glyceraldehyde3-phosphate (EC 4.1.2.4), encoded by lp_0497.
- Nicotinamide adenine dinucleotide phosphate_C21H25N7O17P3 + Glycerol 3-phosphate_C3H7O6P ⇌ Nicotinamide adenine dinucleotide phosphate - reduced_C21H26N7O17P3 + H+_H + Dihydroxyacetone phosphate_C3H5O6P in the 3. Nicotinamideadeninedinucleotidephosphate+Glycerol3-phosphate<=>H++Nicotinamideadeninedinucleotidephosphate-reduced+Dihydroxyacetonephosphate (EC 1.1.1.94), encoded by lp_0756.
- D-Mannitol 1-phosphate_C6H13O9P + Nicotinamide adenine dinucleotide_C21H26N7O14P2 ⇌ D-Fructose 6-phosphate_C6H11O9P + Nicotinamide adenine dinucleotide - reduced_C21H27N7O14P2 + H+_H in the 3. Nicotinamideadeninedinucleotide+D-Mannitol1-phosphate<=>D-Fructose6-phosphate+H++Nicotinamideadeninedinucleotide-reduced (EC 1.1.1.17), encoded by lp_0233.
- D-Mannose 6-phosphate_C6H11O9P ⇌ D-Fructose 6-phosphate_C6H11O9P in the 3. D-Mannose6-phosphate<=>D-Fructose6-phosphate (EC 5.3.1.8), encoded by lp_2384.
- Nicotinamide adenine dinucleotide - reduced_C21H27N7O14P2 + D-Glyceraldehyde_C3H6O3 + H+_H ⇌ Glycerol_C3H8O3 + Nicotinamide adenine dinucleotide_C21H26N7O14P2 in the 3. D-Glyceraldehyde+H++Nicotinamideadeninedinucleotide-reduced<=>Nicotinamideadeninedinucleotide+Glycerol (EC 1.1.1.21, 1.1.1.72), encoded by lp_2873.
- D-Glucose 1-phosphate_C6H11O9P ⇌ D-Glucose 6-phosphate_C6H11O9P in the 3. D-Glucose1-phosphate<=>D-Glucose6-phosphate (EC 5.4.2.8, 5.4.2.2, 5.4.2.5), encoded by lp_0820.
- ATP C10H12N5O13P3_C10H12N5O13P3 + D-Fructose_C6H12O6 → ADP C10H12N5O10P2_C10H12N5O10P2 + D-Fructose 6-phosphate_C6H11O9P + H+_H in the 3. D-Fructose+ATPC10H12N5O13P3=>D-Fructose6-phosphate+H++ADPC10H12N5O10P2 (EC 2.7.1.1, 2.7.1.4), encoded by lp_3637.
- ATP C10H12N5O13P3_C10H12N5O13P3 + D-Fructose 1-phosphate_C6H11O9P → D-Fructose 1,6-bisphosphate_C6H10O12P2 + ADP C10H12N5O10P2_C10H12N5O10P2 + H+_H in the 3. ATPC10H12N5O13P3+D-Fructose1-phosphate=>H++D-Fructose1,6-bisphosphate+ADPC10H12N5O10P2 (EC 2.7.1.56), encoded by lp_2096.
- H2O H2O_H2O + Alpha,alpha'-Trehalose 6-phosphate_C12H21O14P → D-Glucose_C6H12O6 + D-Glucose 6-phosphate_C6H11O9P in the 3. H2OH2O+Alpha,alpha'-Trehalose6-phosphate=>D-Glucose+D-Glucose6-phosphate (EC 3.2.1.93, 3.2.1.122), encoded by lp_3641.
- D-Ribose_C5H10O5 + ATP C10H12N5O13P3_C10H12N5O13P3 → Alpha-D-Ribose 5-phosphate_C5H9O8P + ADP C10H12N5O10P2_C10H12N5O10P2 + H+_H in the 3. ATPC10H12N5O13P3+D-Ribose=>H++Alpha-D-Ribose5-phosphate+ADPC10H12N5O10P2 (EC 2.7.1.15), encoded by lp_0500.
- UDPglucose_C15H22N2O17P2 ⇌ UDPgalactose_C15H22N2O17P2 in the 3. UDPglucose<=>UDPgalactose (EC 5.1.3.2), encoded by lp_3481 and lp_0709.
- N-Acetyl-D-mannosamine 6-phosphate_C8H14NO9P → N-Acetyl-D-glucosamine 6-phosphate_C8H14NO9P in the 3. N-Acetyl-D-mannosamine6-phosphate=>N-Acetyl-D-glucosamine6-phosphate (EC 5.1.3.9), encoded by lp_3571.
- H2O H2O_H2O + N-Acetyl-D-glucosamine 6-phosphate_C8H14NO9P → Acetate_C2H3O2 + D-Glucosamine 6-phosphate_C6H13NO8P in the 3. N-Acetyl-D-glucosamine6-phosphate+H2OH2O=>Acetate+D-Glucosamine6-phosphate (EC 3.5.1.25), encoded by lp_0562.
- H2O H2O_H2O + D-Glucosamine 6-phosphate_C6H13NO8P → Ammonium_H4N + D-Fructose 6-phosphate_C6H11O9P in the 3. D-Glucosamine6-phosphate+H2OH2O=>D-Fructose6-phosphate+Ammonium (EC 3.5.99.6), encoded by lp_0226.
- Maltose C12H22O11_C12H22O11 + Acetyl-CoA_C23H34N7O17P3S → Coenzyme A_C21H32N7O16P3S + Acetyl-maltose_C14H24O12 in the 3. MaltoseC12H22O11+Acetyl-CoA=>CoenzymeA+Acetyl-maltose (EC 2.3.1.79), encoded by lp_2861.
- H2O H2O_H2O + 6-Phospho-beta-D-glucosyl-(1,4)-D-glucose_C12H21O14P → D-Glucose_C6H12O6 + D-Glucose 6-phosphate_C6H11O9P in the 3. H2OH2O+6-Phospho-beta-D-glucosyl-(1,4)-D-glucose=>D-Glucose+D-Glucose6-phosphate, encoded by lp_2777.
- H2O H2O_H2O + Arbutin 6-phosphate_C12H15O10P → Hydroquinone_C6H6O2 + D-Glucose 6-phosphate_C6H11O9P in the 3. H2OH2O+Arbutin6-phosphate=>D-Glucose6-phosphate+Hydroquinone (EC 3.2.1.86), encoded by lp_2777.
- Phosphoenolpyruvate_C3H2O6P + Dihydroxyacetone_C3H6O3 → Pyruvate_C3H3O3 + Dihydroxyacetone phosphate_C3H5O6P in the 3. Dihydroxyacetone+Phosphoenolpyruvate=>Pyruvate+Dihydroxyacetonephosphate (EC 2.7.1.121), encoded by lp_0166.

Genes: lp_0500, lp_0226, lp_0820, lp_3637, lp_2096, lp_0756, lp_3641, lp_3481, lp_0709, lp_3571, lp_2861, lp_0233, lp_2873, lp_2777, lp_0166, lp_2384, lp_0497, lp_0562